Oscillatoria-nigro-viridis (paromita98/RECONSTRUCTION-OF-GENOME-SCALE-METABOLIC-MODEL): N-acetylneuraminate and N-acetylmannosamine degradation II
Organism: an organism or community that the file does not name
6 reactions and 1 gene.

reaction | equation | compartment | EC | gene rule | PMID
N-acetyl-D-glucosamine 2-epimerase | N-Acetyl-D-glucosamine <-> N-Acetyl-D-mannosamine | cytosol | 5.1.3.8 | NC_019729_1_5791451_5793331 | -
N-Acetylneuraminate pyruvate-lyase (N-acetyl-D-mannosamine-forming) | Neu5Ac <-> Pyruvate + N-Acetyl-D-mannosamine | cytosol | 4.1.3.3 | - | -
N-Acetylneuraminate pyruvate-lyase (N-acetyl-D-mannosamine-forming) | 5-acetamido-3,5-dideoxy-D-glycero-alpha-D-galacto-non-2-ulopyranosonate <-> Pyruvate + N-Acetyl-D-mannosamine | cytosol | 4.1.3.3 | - | -
N-Acetylneuraminate pyruvate-lyase (N-acetyl-D-mannosamine-forming) | 5-acetamido-3,5-dideoxy-D-glycero-beta-D-galacto-non-2-ulopyranosonate <-> Pyruvate + N-Acetyl-D-mannosamine | cytosol | 4.1.3.3 | - | -
N-acetyl-D-glucosamine 2-epimerase | N-Acetyl-beta-D-glucosamine <-> N-Acetyl-D-mannosamine | cytosol | 5.1.3.8 | NC_019729_1_5791451_5793331 | -
N-Acyl-D-glucosamine 2-epimerase | N-Acyl-D-glucosamine <-> N-Acyl-D-mannosamine | cytosol | 5.1.3.8 | NC_019729_1_5791451_5793331 | -